One subsystem of SRR9222456.asm1 (Gibbons-Lab/2021_microbiome_course_data), a genome-scale metabolic model of an organism or community that the file does not name: 18 reactions and 15 genes.
The model file names no subsystems; reactions are grouped by the subsystem or pathway that their identifiers have in BiGG, VMH, KEGG or MetaCyc, so a group may be only a fragment of its pathway.

1. Acireductone dioxygenase, EC 1.13.11.54
   1,2-Dihydroxy-5-(methylthio)pent-1-en-3-one + O2 -> 4-Methylthio-2-oxobutanoate + Formate + H+  (cytosol)

2. Methionine transaminase, EC 2.6.1.5, 2.6.1.57
   4-Methylthio-2-oxobutanoate + L-Glutamate <-> 2-Oxoglutarate + H+ + L-Methionine  (cytosol)
   Genes: k79_109_12

3. Methionine adenosyltransferase, EC 2.5.1.6
   ATP + H2O + L-Methionine -> S-Adenosyl-L-methionine + Phosphate + Diphosphate  (cytosol)
   Genes: k79_25_8 or k79_42_33 or (k79_100_183 and k79_25_8)

4. Cytosine 5 methyltransferase, EC 2.1.1.37
   S-Adenosyl-L-methionine + Cytosine <-> 5-Methylcytosine + S-Adenosyl-L-homocysteine + H+  (cytosol)
   Genes: k79_100_2

5. S-adenosylhomocysteine nucleosidase, EC 3.2.2.9
   S-Adenosyl-L-homocysteine + H2O -> Adenine + S-Ribosyl-L-homocysteine  (cytosol)
   Genes: k79_34_50

6. S-ribosylhomocysteine cleavage enzyme, EC 4.4.1.21
   S-Ribosyl-L-homocysteine -> 4,5-dihydroxy-2,3-pentanedione + L-Homocysteine  (cytosol)
   Genes: k79_152_32

7. 4,5-dihydroxy-2,3-pentanedione cyclization (spontaneous)
   4,5-dihydroxy-2,3-pentanedione -> (2R,4S)-2-methyl-2,4-dihydroxydihydrofuran-3-one  (cytosol)
   Genes: none (spontaneous)

8. (2R,4S)-2-methyl-2,3,3,4-tetrahydroxytetrahydrofuran synthesis (spontaneous)
   H2O + (2R,4S)-2-methyl-2,4-dihydroxydihydrofuran-3-one -> (2R,4S)-2-methyl-2,3,3,4-tetrahydroxytetrahydrofuran  (cytosol)
   Genes: none (spontaneous)

9. Adenosylhomocysteinase, EC 3.3.1.1
   S-Adenosyl-L-homocysteine + H2O <-> Adenosine + L-Homocysteine  (cytosol)
   Genes: k79_34_50

10. Cystathionine beta synthase, EC 4.2.1.22
   L-Homocysteine + L-Serine -> L-Cystathionine + H2O  (cytosol)
   Genes: k79_88_43

11. Cystathionine b-lyase, EC 4.4.1.8
   L-Cystathionine + H2O -> L-Homocysteine + Ammonium + Pyruvate  (cytosol)
   Genes: k79_109_12

12. Homocysteine S-methyltransferase, EC 2.1.1.10
   S-Adenosyl-L-methionine + L-Homocysteine -> S-Adenosyl-L-homocysteine + H+ + L-Methionine  (cytosol)
   Genes: k79_19_13

13. MS_1
   L-Homocysteine + 5 Methyltetrahydropteroyltri L glutamate C25H36N8O12 <-> Tetrahydropteroyltri L glutamate C24H34N8O12 + L-Methionine  (cytosol)
   Genes: k79_27_13

14. Methionine synthase, EC 2.1.1.13
   5-Methyltetrahydrofolate + L-Homocysteine -> H+ + L-Methionine + 5,6,7,8-Tetrahydrofolate  (cytosol)

15. L-methionine-S-oxide reductase, EC 1.8.4.13, 1.8.4.14
   L-Methionine Sulfoxide + Reduced thioredoxin -> H2O + L-Methionine + Oxidized thioredoxin  (cytosol)
   Genes: k79_128_62 or k79_143_119 or k79_25_1 or k79_36_9 or (k79_128_62 and k79_143_119) or (k79_128_62 and k79_46_82) or (k79_143_119 and k79_36_9) or (k79_36_9 and k79_46_82)

16. L-methionine-R-sulfoxide reductase, EC 1.8.4.14
   L-methionine-R-sulfoxide + Reduced thioredoxin -> H2O + L-Methionine + Oxidized thioredoxin  (cytosol)
   Genes: k79_128_62 or k79_25_1 or k79_36_9 or (k79_128_62 and k79_143_119) or (k79_128_62 and k79_25_1) or (k79_128_62 and k79_46_82) or (k79_143_119 and k79_36_9) or (k79_25_1 and k79_36_9) or (k79_36_9 and k79_46_82)

17. Homoserine O trans acetylase, EC 2.3.1.31
   Acetyl-CoA + L-Homoserine -> O Acetyl L homoserine + CoA  (cytosol)

18. O acetylhomoserine  thiol  lyase, EC 2.5.1.49
   O Acetyl L homoserine + Methanethiol -> Acetate + H+ + L-Methionine  (cytosol)
   Genes: k79_88_43

Subsystem: Methionine Metabolism